One subsystem of Anaerofustis stercorihominis DSM 17244 (cgj-tang/MAMBO_MCMC_run), a genome-scale metabolic model of Anaerofustis stercorihominis DSM 17244: 32 reactions and 44 genes.
The model file names no subsystems; reactions are grouped by the subsystem or pathway that their identifiers have in BiGG, VMH, KEGG or MetaCyc, so a group may be only a fragment of its pathway.

reaction | equation | compartment | EC | gene rule | PMID
arabinose-5-phosphate isomerase | D-ribulose 5-phosphate(2-) <-> D-Arabinose 5-phosphate | cytosol | 5.3.1.13 | 6666666.58838.peg.1417 or 6666666.58838.peg.119 | -
alcohol dehydrogenase (glycerol) | D-Glyceraldehyde + H+ + NADH <-> Glycerol + NAD+ | cytosol | 1.1.1.1 | 6666666.58838.peg.2067 or 6666666.58838.peg.569 or 6666666.58838.peg.2053 or 6666666.58838.peg.561 or 6666666.58838.peg.1981 | -
glycerol kinase | ATP + Glycerol -> ADP + Glycerol 3-phosphate + H+ | cytosol | 2.1.4.1 | 6666666.58838.peg.2128 | -
glycerol-3-phosphate dehydrogenase (NADP) | Glycerol 3-phosphate + NADP+ <-> Dihydroxyacetone phosphate + H+ + NADPH | cytosol | 1.1.1.94 | 6666666.58838.peg.1084 or 6666666.58838.peg.1257 or 6666666.58838.peg.562 | -
alkaline phosphatase | Dihydroxyacetone phosphate + H2O -> glycerone + phosphate | cytosol | 3.1.3.1 | 6666666.58838.peg.1090 | -
Dihydroxyacetone phosphotransferase | glycerone + Phosphoenolpyruvate -> Dihydroxyacetone phosphate + pyruvate | cytosol | 2.7.1.121 | 6666666.58838.peg.1108 or 6666666.58838.peg.1106 or 6666666.58838.peg.1109 or 6666666.58838.peg.1106 | -
alcohol dehydrogenase (butanol) | butanol + NAD+ <-> Butanal + H+ + NADH | cytosol | 1.1.1.- | 6666666.58838.peg.697 or 6666666.58838.peg.2245 or 6666666.58838.peg.630 or 6666666.58838.peg.2068 | -
aldehyde dehydrogenase (acetaldehyde, NAD) | acetaldehyde + H2O + NAD+ -> acetate + 2 H+ + NADH | cytosol | 1.2.1.3 | 6666666.58838.peg.2210 | -
beta-fructofuranosidase | H2O + Sucrose 6-phosphate -> D-Fructose + D-Glucose 6-phosphate | cytosol | 3.2.1.26 | - | -
hexokinase (D-fructose:ATP) | ATP + D-Fructose -> ADP + D-Fructose 6-phosphate + H+ | cytosol | 2.7.1.1 | - | -
mannitol-1-phosphate 5-dehydrogenase | D-Mannitol 1-phosphate + NAD+ <-> D-Fructose 6-phosphate + H+ + NADH | cytosol | 1.1.1.17 | - | -
mannose-6-phosphate isomerase | D-Mannose 6-phosphate <-> D-Fructose 6-phosphate | cytosol | 5.3.1.8 | - | -
sorbitol-6-phosphate dehydrogenase | NAD+ + D-Sorbitol 6-phosphate <-> D-Fructose 6-phosphate + H+ + NADH | cytosol | 1.1.1.140 | 6666666.58838.peg.1170 or 6666666.58838.peg.275 | -
phosphoglucomutase | D-Glucose 1-phosphate <-> D-Glucose 6-phosphate | cytosol | 5.4.2.2 | - | -
fructose-1-phosphate kinase | ATP + D-Fructose 1-phosphate -> ADP + D-Fructose 1,6-bisphosphate + H+ | cytosol | 2.7.1.56 | 6666666.58838.peg.1524 | -
Galactitol-1-phosphate dehydrogenase | Galactitol 1-phosphate + NAD+ <-> H+ + NADH + D-Tagatose 6-phosphate | cytosol | 1.1.1.251 | 6666666.58838.peg.1785 or 6666666.58838.peg.1414 or 6666666.58838.peg.1625 or 6666666.58838.peg.1298 | -
Phosphofructokinase | ATP + D-Tagatose 6-phosphate -> ADP + H+ + D-Tagatose 1,6-biphosphate | cytosol | 2.7.1.11 | 6666666.58838.peg.1893 or 6666666.58838.peg.1524 | -
3-hydroxyadipyl-CoA dehydrogenase (NADH) | (3S)-3-Hydroxyadipyl-CoA + NAD+ -> H+ + NADH + 3-Oxoadipyl-CoA | cytosol | 1.1.1.35 | 6666666.58838.peg.1148 | -
hexokinase (D-mannose:ATP) | ATP + D-Mannose -> ADP + H+ + D-Mannose 6-phosphate | cytosol | 2.7.1.7 | - | -
phosphomannomutase | D-Mannose 1-phosphate <-> D-Mannose 6-phosphate | cytosol | 5.4.2.8 | 6666666.58838.peg.1931 | -
b-galactosidase | H2O + Lactose -> D-Galactose + D-glucose | cytosol | 3.2.1.23 | - | -
maltose O-acetyltransferase | Acetyl-CoA + Maltose <-> Acetyl-maltose + CoA | cytosol | 2.3.1.79 | 6666666.58838.peg.2052 | -
2-Oxobutanoate formate lyase | 2-Oxobutanoate + CoA -> Formate + Propanoyl-CoA | cytosol | 2.3.1.54 | 6666666.58838.peg.35 or 6666666.58838.peg.852 | -
Phosphoglycolate phosphatase | 2-phosphonatoglycolate(3-) + H2O -> glycolate + phosphate | cytosol | 3.1.3.18 | 6666666.58838.peg.1291 or 6666666.58838.peg.1168 or 6666666.58838.peg.2093 or 6666666.58838.peg.1565 or 6666666.58838.peg.1249 or 6666666.58838.peg.2092 or 6666666.58838.peg.1167 | -
Propionate kinase | ADP + Propanoyl phosphate <-> ATP + propionate | cytosol | 2.7.2.1 | 6666666.58838.peg.244 | -
ribokinase | ATP + D-ribose -> ADP + H+ + alpha-D-Ribose 5-phosphate | cytosol | 2.7.1.15 | - | -
L-ribulose-phosphate 4-epimerase | L-Ribulose 5-phosphate <-> D-xylulose 5-phosphate(2-) | cytosol | 5.1.3.4 | 6666666.58838.peg.2244 | -
L(+)-tartrate dehydratase | L-tartrate -> H2O + Oxaloacetate | cytosol | 4.2.1.32 | 6666666.58838.peg.1313 or 6666666.58838.peg.1312 | -
UDPglucose 4-epimerase | UDPglucose <-> UDP-D-galactose(2-) | cytosol | 5.1.3.2 | - | -
UDPglucose--hexose-1-phosphate uridylyltransferase | (2R,3R,4S,5R,6R)-3,4,5-trihydroxy-6-(hydroxymethyl)oxan-2-yl phosphate + UDPglucose <-> D-Glucose 1-phosphate + UDP-D-galactose(2-) | cytosol | 2.7.7.12 | - | -
xylose isomerase | aldehydo-D-xylose <-> D-xylulose | cytosol | 5.3.1.5 | - | -
xylulokinase | ATP + D-xylulose -> ADP + H+ + D-xylulose 5-phosphate(2-) | cytosol | 2.7.1.17 | - | -

Subsystem: Alternate Carbon Metabolism